One subsystem of Path2Models BMID000000140390, a genome-scale metabolic model of Lactobacillus kefiranofaciens (strain ZW3): 19 reactions and 50 genes.
The model assigns no subsystems; reactions are grouped by the KEGG pathway of their KEGG reaction, so a group may be only a fragment of its pathway. Arrows are two-way because the pipeline did not curate directions.

1. D-fructose-1,6-bisphosphate D-glyceraldehyde-3-phosphate-lyase (glycerone-phosphate-forming), EC 4.1.2.13
   D-fructofuranose 1,6-bisphosphate(4-) <-> D-glyceraldehyde 3-phosphate + glycerone phosphate  (intracellular)
   Genes: WANG_0197 or MetaCyc_GHZJ_229_MONOMER
   KEGG R01068, R01070

2. ATP:glycerone phosphotransferase, EC 2.7.1.29
   H(+) + ADP + glycerone phosphate <-> ATP + glycerone  (intracellular)
   Genes: WANG_0173 or WANG_0174 or WANG_p2040 or WANG_p2041 or MetaCyc_GHZJ_2207_MONOMER or MetaCyc_GHZJ_2208_MONOMER or MetaCyc_GHZJ_205_MONOMER or MetaCyc_GHZJ_206_MONOMER or MetaCyc_GHZJ_434_MONOMER
   KEGG R01011

3. 2-Phospho-D-glycerate 2,3-phosphomutase, EC 5.4.2.1, 5.4.2.4
   3-phospho-D-glycerate <-> 2-phospho-D-glycerate  (intracellular)
   Genes: WANG_0034 or WANG_0037 or WANG_0823 or WANG_1161 or WANG_1249 or WANG_1378 or WANG_1810 or MetaCyc_GHZJ_34_MONOMER or MetaCyc_GHZJ_37_MONOMER or MetaCyc_GHZJ_857_MONOMER or MetaCyc_GHZJ_1201_MONOMER or MetaCyc_GHZJ_1295_MONOMER or MetaCyc_GHZJ_1424_MONOMER or MetaCyc_GHZJ_1867_MONOMER
   KEGG R01518

4. 2-phospho-D-glycerate hydro-lyase (phosphoenolpyruvate-forming), EC 4.2.1.11
   H2O + phosphoenolpyruvate <-> 2-phospho-D-glycerate  (intracellular)
   Genes: WANG_0768 or WANG_1440 or MetaCyc_GHZJ_802_MONOMER or MetaCyc_GHZJ_1486_MONOMER
   KEGG R00658

5. ATP:(R)-glycerate 2-phosphotransferase, EC 2.7.1.165, 2.7.1.31
   H(+) + 2-phospho-D-glycerate + ADP <-> D-glycerate + ATP  (intracellular)
   Genes: MetaCyc_GHZJ_968_MONOMER
   KEGG R08572

6. ATP:D-fructose-6-phosphate 1-phosphotransferase, EC 2.7.1.11
   H(+) + D-fructofuranose 1,6-bisphosphate(4-) + ADP <-> ATP + beta-D-fructofuranose 6-phosphate(2-)  (intracellular)
   Genes: WANG_0712 or MetaCyc_GHZJ_745_MONOMER
   KEGG R00756, R04779

7. D-Fructose-1,6-bisphosphate 1-phosphohydrolase, EC 3.1.3.11
   H2O + D-fructofuranose 1,6-bisphosphate(4-) <-> beta-D-fructofuranose 6-phosphate(2-) + phosphate  (intracellular)
   Genes: WANG_0712 or MetaCyc_GHZJ_972_MONOMER
   KEGG R00762, R04780

8. acetyl-CoA:phosphate acetyltransferase, EC 2.3.1.8
   CoA + acetyl phosphate(2-) <-> acetyl-CoA(4-) + phosphate  (intracellular)
   Genes: WANG_0948 or MetaCyc_GHZJ_982_MONOMER
   KEGG R00230

9. (3S)-3-carboxy-3-hydroxypropanoyl-CoA glyoxylate-lyase (acetyl-CoA-forming), EC 4.1.3.24
   acetyl-CoA(4-) + glyoxylate <-> (S)-malyl-CoA  (intracellular)
   Genes: MetaCyc_GHZJ_779_MONOMER
   KEGG R00473

10. (S)-Malate:CoA ligase (ADP-forming), EC 6.2.1.9
   CoA + ATP + (S)-malate <-> (S)-malyl-CoA + ADP + phosphate  (intracellular)
   KEGG R01256

11. pyruvate:ferredoxin 2-oxidoreductase (CoA-acetylating), EC 1.2.7.-, 1.2.7.1
   H(+) + CO(2) + reduced ferredoxin + acetyl-CoA(4-) <-> CoA + oxidized ferredoxin + pyruvate  (intracellular)
   KEGG R01196

12. ATP:pyruvate,water phosphotransferase, EC 2.7.9.2
   H2O + pyruvate + ATP <-> 2 H(+) + AMP + phosphoenolpyruvate + phosphate  (intracellular)
   Genes: WANG_0455 or WANG_0711 or MetaCyc_GHZJ_488_MONOMER
   KEGG R00199

13. phosphate:oxaloacetate carboxy-lyase (adding phosphate;phosphoenolpyruvate-forming), EC 4.1.1.31
   H(+) + oxaloacetate + phosphate <-> CO(2) + H2O + phosphoenolpyruvate  (intracellular)
   Genes: WANG_1191
   KEGG R00345

14. Formate:NAD+ oxidoreductase, EC 1.2.1.2
   formate + NAD(+) <-> NADH(2-) + CO(2)  (intracellular)
   KEGG R00519

15. (S)-malate:NAD+ oxidoreductase, EC 1.1.1.299, 1.1.1.37, 1.1.1.38
   H(+) + NADH(2-) + oxaloacetate <-> NAD(+) + (S)-malate  (intracellular)
   Genes: MetaCyc_GHZJ_788_MONOMER
   KEGG R00342

16. ATP:acetate phosphotransferase, EC 2.7.2.1, 2.7.2.15
   acetyl phosphate(2-) + ADP <-> acetate + ATP  (intracellular)
   Genes: WANG_0287 or WANG_0920 or WANG_1398 or MetaCyc_GHZJ_319_MONOMER or MetaCyc_GHZJ_954_MONOMER or MetaCyc_GHZJ_1236_MONOMER or MetaCyc_GHZJ_1444_MONOMER
   KEGG R00315

17. 5,10-Methylenetetrahydrofolate:glycine hydroxymethyltransferase, EC 2.1.2.1
   (6R)-5,10-methylenetetrahydrofolate + H2O + glycine <-> L-serine + (6S)-5,6,7,8-tetrahydrofolate  (intracellular)
   Genes: WANG_1875 or MetaCyc_GHZJ_1933_MONOMER
   KEGG R00945

18. 5,10-methylenetetrahydromethanopterin:glycine hydroxymethyltransferase, EC 2.1.2.-, 2.1.2.1
   H2O + glycine + 5,10-methylenetetrahydromethanopterin(3-) <-> L-serine + 5,6,7,8-tetrahydromethanopterin(3-)  (intracellular)
   Genes: WANG_1875
   KEGG R09099

19. L-Serine:glyoxylate aminotransferase, EC 2.6.1.45
   L-serine + glyoxylate <-> glycine + 3-hydroxypyruvate  (intracellular)
   Genes: WANG_1875
   KEGG R00588

Genes: WANG_0197, MetaCyc_GHZJ_229_MONOMER, WANG_0768, WANG_1440, MetaCyc_GHZJ_802_MONOMER, MetaCyc_GHZJ_1486_MONOMER, WANG_0034, WANG_0037, WANG_0823, WANG_1161, WANG_1249, WANG_1378, WANG_1810, MetaCyc_GHZJ_34_MONOMER, MetaCyc_GHZJ_37_MONOMER, MetaCyc_GHZJ_857_MONOMER, MetaCyc_GHZJ_1201_MONOMER, MetaCyc_GHZJ_1295_MONOMER, MetaCyc_GHZJ_1424_MONOMER, MetaCyc_GHZJ_1867_MONOMER, WANG_0712, MetaCyc_GHZJ_745_MONOMER, WANG_1875, MetaCyc_GHZJ_1933_MONOMER, WANG_0948, MetaCyc_GHZJ_982_MONOMER, WANG_0287, WANG_0920, WANG_1398, MetaCyc_GHZJ_319_MONOMER, MetaCyc_GHZJ_954_MONOMER, MetaCyc_GHZJ_1236_MONOMER, MetaCyc_GHZJ_1444_MONOMER, WANG_0173, WANG_0174, WANG_p2040, WANG_p2041, MetaCyc_GHZJ_2207_MONOMER, MetaCyc_GHZJ_2208_MONOMER, MetaCyc_GHZJ_205_MONOMER, MetaCyc_GHZJ_206_MONOMER, MetaCyc_GHZJ_434_MONOMER, WANG_0455, WANG_0711, MetaCyc_GHZJ_488_MONOMER, WANG_1191, MetaCyc_GHZJ_972_MONOMER, MetaCyc_GHZJ_779_MONOMER, MetaCyc_GHZJ_968_MONOMER, MetaCyc_GHZJ_788_MONOMER

Subsystem: Methane metabolism